SRR9220484.asm1 (Gibbons-Lab/2021_microbiome_course_data): Sterol Biosynthesis
Organism: an organism or community that the file does not name
4 reactions and 1 gene.
The model file names no subsystems; reactions are grouped by the subsystem or pathway that their identifiers have in BiGG, VMH, KEGG or MetaCyc, so a group may be only a fragment of its pathway.

1. Hydroxymethylglutaryl CoA reductase, EC 1.1.1.34
   CoA + R Mevalonate + 2 NADP+ <=> 2 H+ + Hydroxymethylglutaryl CoA + 2 NADPH  (cytosol)
   MetaNetX MNXR100659

2. Mevalonate kinase  atp, EC 2.7.1.36
   ATP + R Mevalonate => R 5 Phosphomevalonate + ADP + H+  (cytosol)
   Genes: k141_74_224
   Rhea 17065, 17066; KEGG R02245; MetaNetX MNXR101495

3. Phosphomevalonate kinase, EC 2.7.4.2
   R 5 Phosphomevalonate + ATP => R 5 Diphosphomevalonate + ADP  (cytosol)
   Rhea 16341, 16342; KEGG R03245; MetaNetX MNXR103043

4. Diphosphomevalonate decarboxylase, EC 4.1.1.33
   R 5 Diphosphomevalonate + ATP => ADP + CO2 + Isopentenyl diphosphate + Phosphate  (cytosol)
   Rhea 23732, 23733; KEGG R01121; MetaNetX MNXR97776